Transport, periplasmatic in Escherichia coli Jurua 20 10 (part 2 of 6)
Subsystem of AGORA2 Escherichia coli Jurua 20 10, a genome-scale metabolic model of Escherichia coli Jurua 20 10, version 2.01. It holds 1158 reactions.

reaction | equation | compartment | EC | gene rule | PMID
ADOCBLtex: Adenosylcobalamin diffusion extracellular to periplasm | Adenosylcobalamin [extracellular space] ⇌ Adenosylcobalamin [periplasm] | several | - | - | -
ADOCBLabcpp: Adenosylcobalamin transport via ABC system, periplasmatic | Adenosylcobalamin [periplasm] + ATP [cytosol] + H2O [cytosol] → Adenosylcobalamin [cytosol] + ADP [cytosol] + H+ [cytosol] + phosphate [cytosol] | several | - | - | -
CBLTDepp: Release of B12 by SIMPle Diffusion, periplasmatic | Adenosylcobalamin [cytosol] → Adenosylcobalamin [periplasm] | several | - | - | -
AKGtex: 2-Oxoglutarate diffusion extracellular to periplasm | 2-Oxoglutarate [extracellular space] ⇌ 2-Oxoglutarate [periplasm] | several | - | - | -
AKGt2rpp: 2-oxoglutarate reversible transport via symport, periplasmatic | 2-Oxoglutarate [periplasm] + H+ [periplasm] ⇌ 2-Oxoglutarate [cytosol] + H+ [cytosol] | several | - | - | -
ALAASPtex: L-alanyl-L-aspartate diffusion extracellular to periplasm | L-alanyl-L-aspartate [extracellular space] ⇌ L-alanyl-L-aspartate [periplasm] | several | - | - | -
ALAASPabcpp: L-alanyl-L-aspartate transport via ABC system, periplasmatic | L-alanyl-L-aspartate [periplasm] + ATP [cytosol] + H2O [cytosol] → ADP [cytosol] + L-alanyl-L-aspartate [cytosol] + H+ [cytosol] + phosphate [cytosol] | several | - | - | -
ALAGLNtex: L-alanyl-L-glutamine diffusion extracellular to periplasm | L-alanyl-L-glutamine [extracellular space] ⇌ L-alanyl-L-glutamine [periplasm] | several | - | - | -
ALAGLNabcpp: L-alanyl-L-glutamine transport via ABC system, periplasmatic | L-alanyl-L-glutamine [periplasm] + ATP [cytosol] + H2O [cytosol] → ADP [cytosol] + L-alanyl-L-glutamine [cytosol] + H+ [cytosol] + phosphate [cytosol] | several | - | - | -
ALAGLUtex: L-alanyl-L-glutamate diffusion extracellular to periplasm | L-alanyl-L-glutamate [extracellular space] ⇌ L-alanyl-L-glutamate [periplasm] | several | - | - | -
ALAGLUabcpp: L-alanyl-L-glutamate transport via ABC system, periplasmatic | L-alanyl-L-glutamate [periplasm] + ATP [cytosol] + H2O [cytosol] → ADP [cytosol] + L-alanyl-L-glutamate [cytosol] + H+ [cytosol] + phosphate [cytosol] | several | - | - | -
ALAGLYtex: L-alanylglycine diffusion extracellular to periplasm | L-alanylglycine [extracellular space] ⇌ L-alanylglycine [periplasm] | several | - | - | -
ALAGLYabcpp: L-alanylglycine transport via ABC system, periplasmatic | L-alanylglycine [periplasm] + ATP [cytosol] + H2O [cytosol] → ADP [cytosol] + L-alanylglycine [cytosol] + H+ [cytosol] + phosphate [cytosol] | several | - | - | -
ALAHIStex: L-alanyl-L-histidine diffusion extracellular to periplasm | L-alanyl-L-histidine [extracellular space] ⇌ L-alanyl-L-histidine [periplasm] | several | - | - | -
ALAHISabcpp: L-alanyl-L-histidine transport via ABC system, periplasmatic | L-alanyl-L-histidine [periplasm] + ATP [cytosol] + H2O [cytosol] → ADP [cytosol] + L-alanyl-L-histidine [cytosol] + H+ [cytosol] + phosphate [cytosol] | several | - | - | -
ALALEUtex: L-alanyl-L-leucine diffusion extracellular to periplasm | L-alanyl-L-leucine [extracellular space] ⇌ L-alanyl-L-leucine [periplasm] | several | - | - | -
ALALEUabcpp: L-alanyl-L-leucine transport via ABC system, periplasmatic | L-alanyl-L-leucine [periplasm] + ATP [cytosol] + H2O [cytosol] → ADP [cytosol] + L-alanyl-L-leucine [cytosol] + H+ [cytosol] + phosphate [cytosol] | several | - | - | -
ALATHRtex: L-alanyl-L-threonine diffusion extracellular to periplasm | L-alanyl-L-threonine [extracellular space] ⇌ L-alanyl-L-threonine [periplasm] | several | - | - | -
ALATHRabcpp: L-alanyl-L-threonine transport via ABC system, periplasmatic | L-alanyl-L-threonine [periplasm] + ATP [cytosol] + H2O [cytosol] → ADP [cytosol] + L-alanyl-L-threonine [cytosol] + H+ [cytosol] + phosphate [cytosol] | several | - | - | -
ALA_Dtex: D-alanine diffusion extracellular to periplasm | D-alanine [extracellular space] ⇌ D-alanine [periplasm] | several | - | - | -
DALAt2rpp: D-Alanine Transport via Proton Symport, periplasmatic | D-alanine [periplasm] + H+ [periplasm] ⇌ D-alanine [cytosol] + H+ [cytosol] | several | - | - | -
ALA_Ltex: L-alanine diffusion extracellular to periplasm | L-alanine [extracellular space] ⇌ L-alanine [periplasm] | several | - | - | -
ALAPAT4tepp: Transport of Alanine via Pat4, periplasmatic | L-alanine [periplasm] ⇌ L-alanine [cytosol] | several | - | - | -
ALAt2pp: L-alanine transport in via proton symport, periplasmatic | L-alanine [periplasm] + H+ [periplasm] → L-alanine [cytosol] + H+ [cytosol] | several | - | - | -
ALLTNtex: Allantoin diffusion extracellular to periplasm | Allantoin [extracellular space] ⇌ Allantoin [periplasm] | several | - | - | -
ALLTNt2rpp: Allatoin transport in via proton symport, periplasmatic | Allantoin [periplasm] + H+ [periplasm] ⇌ Allantoin [cytosol] + H+ [cytosol] | several | - | - | -
ALPZ_4OH_GLCtex: 4-Hydroxyalprazolam Glucuronide diffusion extracellular to periplasm | 4-Hydroxyalprazolam Glucuronide [extracellular space] ⇌ 4-Hydroxyalprazolam Glucuronide [periplasm] | several | - | - | -
ALPZ_4OH_GLCt2pp: Glucuronate transport in via proton symport 4-Hydroxyalprazolam Glucuronide, periplasmatic | 4-Hydroxyalprazolam Glucuronide [periplasm] + H+ [periplasm] → 4-Hydroxyalprazolam Glucuronide [cytosol] + H+ [cytosol] | several | - | - | -
ALPZ_4OHtepp: beta-glucuronidase reaction product export 4-Hydroxyalprazolam, periplasmatic | 4-Hydroxyalprazolam [cytosol] → 4-Hydroxyalprazolam [periplasm] | several | - | - | -
ALPZ_4OHtex: 4-Hydroxyalprazolam diffusion extracellular to periplasm | 4-Hydroxyalprazolam [extracellular space] ⇌ 4-Hydroxyalprazolam [periplasm] | several | - | - | -
ALPZ_AOH_GLCtex: Alpha-Hydroxyalprazolam Glucuronide diffusion extracellular to periplasm | Alpha-Hydroxyalprazolam Glucuronide [extracellular space] ⇌ Alpha-Hydroxyalprazolam Glucuronide [periplasm] | several | - | - | -
ALPZ_AOH_GLCt2pp: Glucuronate transport in via proton symport Alpha-Hydroxyalprazolam Glucuronide, periplasmatic | Alpha-Hydroxyalprazolam Glucuronide [periplasm] + H+ [periplasm] → Alpha-Hydroxyalprazolam Glucuronide [cytosol] + H+ [cytosol] | several | - | - | -
ALPZ_AOHtepp: beta-glucuronidase reaction product export Alpha-Hydroxyalprazolam, periplasmatic | Alpha-Hydroxyalprazolam [cytosol] → Alpha-Hydroxyalprazolam [periplasm] | several | - | - | -
ALPZ_AOHtex: Alpha-Hydroxyalprazolam diffusion extracellular to periplasm | Alpha-Hydroxyalprazolam [extracellular space] ⇌ Alpha-Hydroxyalprazolam [periplasm] | several | - | - | -
AM14_GLCtex: Desmethylalfentanil Glucuronide (AM14 Glucuronide) diffusion extracellular to periplasm | Desmethylalfentanil Glucuronide (AM14 Glucuronide) [extracellular space] ⇌ Desmethylalfentanil Glucuronide (AM14 Glucuronide) [periplasm] | several | - | - | -
AM14_GLCt2pp: Glucuronate transport in via proton symport Desmethylalfentanil Glucuronide (AM14 Glucuronide), periplasmatic | Desmethylalfentanil Glucuronide (AM14 Glucuronide) [periplasm] + H+ [periplasm] → Desmethylalfentanil Glucuronide (AM14 Glucuronide) [cytosol] + H+ [cytosol] | several | - | - | -
AM14tepp: beta-glucuronidase reaction product export Desmethylalfentanil (AM14), periplasmatic | Desmethylalfentanil (AM14) [cytosol] → Desmethylalfentanil (AM14) [periplasm] | several | - | - | -
AM14tex: Desmethylalfentanil (AM14) diffusion extracellular to periplasm | Desmethylalfentanil (AM14) [extracellular space] ⇌ Desmethylalfentanil (AM14) [periplasm] | several | - | - | -
AM1CCStepp: beta-glucuronidase reaction product export AM1c (cyclosporine), periplasmatic | AM1c (cyclosporine) [cytosol] → AM1c (cyclosporine) [periplasm] | several | - | - | -
AM1CCStex: AM1c (cyclosporine) diffusion extracellular to periplasm | AM1c (cyclosporine) [extracellular space] ⇌ AM1c (cyclosporine) [periplasm] | several | - | - | -
AM1CGLCtex: AM1c-glucuronide (cyclosporine) diffusion extracellular to periplasm | AM1c-glucuronide (cyclosporine) [extracellular space] ⇌ AM1c-glucuronide (cyclosporine) [periplasm] | several | - | - | -
AM1CGLCt2pp: Glucuronate transport in via proton symport AM1c-glucuronide (cyclosporine), periplasmatic | AM1c-glucuronide (cyclosporine) [periplasm] + H+ [periplasm] → AM1c-glucuronide (cyclosporine) [cytosol] + H+ [cytosol] | several | - | - | -
AM5_GLCtex: N-(4-Hydroxyphenyl)Propanamide Glucuronide (AM5 Glucuronide) diffusion extracellular to periplasm | N-(4-Hydroxyphenyl)Propanamide Glucuronide (AM5 Glucuronide) [extracellular space] ⇌ N-(4-Hydroxyphenyl)Propanamide Glucuronide (AM5 Glucuronide) [periplasm] | several | - | - | -
AM5_GLCt2pp: Glucuronate transport in via proton symport N-(4-Hydroxyphenyl)Propanamide Glucuronide (AM5 Glucuronide), periplasmatic | N-(4-Hydroxyphenyl)Propanamide Glucuronide (AM5 Glucuronide) [periplasm] + H+ [periplasm] → N-(4-Hydroxyphenyl)Propanamide Glucuronide (AM5 Glucuronide) [cytosol] + H+ [cytosol] | several | - | - | -
AM5tepp: beta-glucuronidase reaction product export N-(4-Hydroxyphenyl)Propanamide (AM5), periplasmatic | N-(4-Hydroxyphenyl)Propanamide (AM5) [cytosol] → N-(4-Hydroxyphenyl)Propanamide (AM5) [periplasm] | several | - | - | -
AM5tex: N-(4-Hydroxyphenyl)Propanamide (AM5) diffusion extracellular to periplasm | N-(4-Hydroxyphenyl)Propanamide (AM5) [extracellular space] ⇌ N-(4-Hydroxyphenyl)Propanamide (AM5) [periplasm] | several | - | - | -
AM6_GLCtex: Desmethylnoralfentanil Glucuronide (AM6 Glucuronide) diffusion extracellular to periplasm | Desmethylnoralfentanil Glucuronide (AM6 Glucuronide) [extracellular space] ⇌ Desmethylnoralfentanil Glucuronide (AM6 Glucuronide) [periplasm] | several | - | - | -
AM6_GLCt2pp: Glucuronate transport in via proton symport Desmethylnoralfentanil Glucuronide (AM6 Glucuronide), periplasmatic | Desmethylnoralfentanil Glucuronide (AM6 Glucuronide) [periplasm] + H+ [periplasm] → Desmethylnoralfentanil Glucuronide (AM6 Glucuronide) [cytosol] + H+ [cytosol] | several | - | - | -
AM6tepp: beta-glucuronidase reaction product export Desmethylnoralfentanil (AM6), periplasmatic | Desmethylnoralfentanil (AM6) [cytosol] → Desmethylnoralfentanil (AM6) [periplasm] | several | - | - | -
AM6tex: Desmethylnoralfentanil (AM6) diffusion extracellular to periplasm | Desmethylnoralfentanil (AM6) [extracellular space] ⇌ Desmethylnoralfentanil (AM6) [periplasm] | several | - | - | -
AMIO_C_GLCtex: Carboxylamiodarone Glucuronide (M19) diffusion extracellular to periplasm | Carboxylamiodarone Glucuronide (M19) [extracellular space] ⇌ Carboxylamiodarone Glucuronide (M19) [periplasm] | several | - | - | -
AMIO_C_GLCt2pp: Glucuronate transport in via proton symport Carboxylamiodarone Glucuronide (M19), periplasmatic | Carboxylamiodarone Glucuronide (M19) [periplasm] + H+ [periplasm] → Carboxylamiodarone Glucuronide (M19) [cytosol] + H+ [cytosol] | several | - | - | -
AMIO_Ctepp: beta-glucuronidase reaction product export Carboxylamiodarone (M12), periplasmatic | Carboxylamiodarone (M12) [cytosol] → Carboxylamiodarone (M12) [periplasm] | several | - | - | -
AMIO_Ctex: Carboxylamiodarone (M12) diffusion extracellular to periplasm | Carboxylamiodarone (M12) [extracellular space] ⇌ Carboxylamiodarone (M12) [periplasm] | several | - | - | -
AMIO_GLCtex: Amiodarone Glucuronide (M16) diffusion extracellular to periplasm | Amiodarone Glucuronide (M16) [extracellular space] ⇌ Amiodarone Glucuronide (M16) [periplasm] | several | - | - | -
AMIO_GLCt2pp: Glucuronate transport in via proton symport Amiodarone Glucuronide (M16), periplasmatic | Amiodarone Glucuronide (M16) [periplasm] + H+ [periplasm] → Amiodarone Glucuronide (M16) [cytosol] + H+ [cytosol] | several | - | - | -
AMIOtepp: beta-glucuronidase reaction product export Amiodarone, periplasmatic | Amiodarone [cytosol] → Amiodarone [periplasm] | several | - | - | -
AMIOtex: Amiodarone diffusion extracellular to periplasm | Amiodarone [extracellular space] ⇌ Amiodarone [periplasm] | several | - | - | -
AMNTD_M6_GLCtex: Amantadine M6 Glucuronide diffusion extracellular to periplasm | Amantadine M6 Glucuronide [extracellular space] ⇌ Amantadine M6 Glucuronide [periplasm] | several | - | - | -
AMNTD_M6_GLCt2pp: Glucuronate transport in via proton symport Amantadine M6 Glucuronide, periplasmatic | Amantadine M6 Glucuronide [periplasm] + H+ [periplasm] → Amantadine M6 Glucuronide [cytosol] + H+ [cytosol] | several | - | - | -
AMNTD_M6tepp: beta-glucuronidase reaction product export Oxidation Product Of M3 M6, periplasmatic | Oxidation Product Of M3 M6 [cytosol] → Oxidation Product Of M3 M6 [periplasm] | several | - | - | -
AMNTD_M6tex: Oxidation Product Of M3 M6 diffusion extracellular to periplasm | Oxidation Product Of M3 M6 [extracellular space] ⇌ Oxidation Product Of M3 M6 [periplasm] | several | - | - | -
AMN_B_GLY_GLCtex: 4-Aminobenzoylglycine Glucuronide diffusion extracellular to periplasm | 4-Aminobenzoylglycine Glucuronide [extracellular space] ⇌ 4-Aminobenzoylglycine Glucuronide [periplasm] | several | - | - | -
AMN_B_GLY_GLCt2pp: Glucuronate transport in via proton symport 4-Aminobenzoylglycine Glucuronide, periplasmatic | 4-Aminobenzoylglycine Glucuronide [periplasm] + H+ [periplasm] → 4-Aminobenzoylglycine Glucuronide [cytosol] + H+ [cytosol] | several | - | - | -
AMN_B_GLYtepp: beta-glucuronidase reaction product export 4-Aminobenzoylglycine, periplasmatic | 4-Aminobenzoylglycine [cytosol] → 4-Aminobenzoylglycine [periplasm] | several | - | - | -
AMN_B_GLYtex: 4-Aminobenzoylglycine diffusion extracellular to periplasm | 4-Aminobenzoylglycine [extracellular space] ⇌ 4-Aminobenzoylglycine [periplasm] | several | - | - | -
ANZPtex: 7-Amino Nitrozepam diffusion extracellular to periplasm | 7-Amino Nitrozepam [extracellular space] ⇌ 7-Amino Nitrozepam [periplasm] | several | - | - | -
ARAB_Ltex: L-arabinose diffusion extracellular to periplasm | L-arabinose [extracellular space] ⇌ L-arabinose [periplasm] | several | - | - | -
ARBabcpp: L-arabinose transport via ABC system, periplasmatic | L-arabinose [periplasm] + ATP [cytosol] + H2O [cytosol] → ADP [cytosol] + L-arabinose [cytosol] + H+ [cytosol] + phosphate [cytosol] | several | 3.6.3.17 | - | -
ARBt2rpp: L-arabinose transport via proton symport, periplasmatic | L-arabinose [periplasm] + H+ [periplasm] ⇌ L-arabinose [cytosol] + H+ [cytosol] | several | - | - | -
ARBTtex: Arbutin diffusion extracellular to periplasm | Arbutin [extracellular space] ⇌ Arbutin [periplasm] | several | - | - | -
ARBTptspp: arbutin transport via PEP:Pyr PTS, periplasmatic | Arbutin [periplasm] + Phosphoenolpyruvate [cytosol] → Arbutin 6-phosphate [cytosol] + Pyruvate [cytosol] | several | - | - | -
ARG_Ltex: L-arginine diffusion extracellular to periplasm | L-arginine [extracellular space] ⇌ L-arginine [periplasm] | several | - | - | -
r1667pp: Y+Lat2 Utilized Transport, periplasmatic | L-arginine [periplasm] + Ornithine [cytosol] ⇌ L-arginine [cytosol] + Ornithine [periplasm] | several | - | - | -
ORNabcpp: ornithine transport via ABC system, periplasmatic | ATP [cytosol] + H2O [cytosol] + Ornithine [periplasm] → ADP [cytosol] + H+ [cytosol] + Ornithine [cytosol] + phosphate [cytosol] | several | 3.6.3.21 | - | -
PTRCORNt7pp: putrescine/ornithine antiporter, periplasmatic | Ornithine [cytosol] + Putrescine [periplasm] ⇌ Ornithine [periplasm] + Putrescine [cytosol] | several | - | - | -
ORNtex: Ornithine diffusion extracellular to periplasm | Ornithine [extracellular space] ⇌ Ornithine [periplasm] | several | - | - | -
PTRCtex2pp: putrescine excretion (cytosol to extracellular), periplasmatic | Putrescine [cytosol] → Putrescine [periplasm] | several | - | - | -
PTRCabcpp: Putrescine-ABC transport, periplasmatic | ATP [cytosol] + H2O [cytosol] + Putrescine [periplasm] → ADP [cytosol] + H+ [cytosol] + phosphate [cytosol] + Putrescine [cytosol] | several | 3.6.3.31 | - | -
PTRCt2pp: putrescine transport in via proton symport, periplasmatic | H+ [periplasm] + Putrescine [periplasm] → H+ [cytosol] + Putrescine [cytosol] | several | - | - | -
PTRCtex: Putrescine diffusion extracellular to periplasm | Putrescine [extracellular space] ⇌ Putrescine [periplasm] | several | - | - | -
ASN_Ltex: L-asparagine diffusion extracellular to periplasm | L-asparagine [extracellular space] ⇌ L-asparagine [periplasm] | several | - | - | -
ASNt2rpp: L-asparagine reversible transport via proton symport, periplasmatic | L-asparagine [periplasm] + H+ [periplasm] ⇌ L-asparagine [cytosol] + H+ [cytosol] | several | - | - | -
ASO3tex: arsenite diffusion extracellular to periplasm | arsenite [extracellular space] ⇌ arsenite [periplasm] | several | - | - | -
ASO3tpp: arsenite transport via diffusion, periplasmatic | arsenite [periplasm] ⇌ arsenite [cytosol] | several | - | - | -
ASO4tex: arsenate diffusion extracellular to periplasm | arsenate [extracellular space] ⇌ arsenate [periplasm] | several | - | - | -
ASO4tpp: Arsenate transport via permease, periplasmatic | arsenate [periplasm] ⇌ arsenate [cytosol] | several | - | - | -
ASP_Ltex: L-aspartate diffusion extracellular to periplasm | L-aspartate [extracellular space] ⇌ L-aspartate [periplasm] | several | - | - | -
ASPabcpp: L-aspartate transport via ABC system, periplasmatic | L-aspartate [periplasm] + ATP [cytosol] + H2O [cytosol] → ADP [cytosol] + L-aspartate [cytosol] + H+ [cytosol] + phosphate [cytosol] | several | 3.6.3.21 | - | -
ASPt2_2ipp: Aspartate transport via proton symport (2 H) irreversible, periplasmatic | L-aspartate [periplasm] + 2 H+ [periplasm] → L-aspartate [cytosol] + 2 H+ [cytosol] | several | - | - | -
ASPt2_3pp: L-asparate transport via proton symport (3 H), periplasmatic | L-aspartate [periplasm] + 3 H+ [periplasm] → L-aspartate [cytosol] + 3 H+ [cytosol] | several | - | - | -
ATVACIDtepp: beta-glucuronidase reaction product export atorvastatin-acid, periplasmatic | atorvastatin-acid [cytosol] → atorvastatin-acid [periplasm] | several | - | - | -
ATVACIDtex: atorvastatin-acid diffusion extracellular to periplasm | atorvastatin-acid [extracellular space] ⇌ atorvastatin-acid [periplasm] | several | - | - | -
ATVACYLGLUCtex: atorvastatin-acyl-glucuronide / G2 diffusion extracellular to periplasm | atorvastatin-acyl-glucuronide / G2 [extracellular space] ⇌ atorvastatin-acyl-glucuronide / G2 [periplasm] | several | - | - | -
ATVACYLGLUCt2pp: Glucuronate transport in via proton symport atorvastatin-acyl-glucuronide / G2, periplasmatic | atorvastatin-acyl-glucuronide / G2 [periplasm] + H+ [periplasm] → atorvastatin-acyl-glucuronide / G2 [cytosol] + H+ [cytosol] | several | - | - | -
ATVETHGLUCtex: atorvastatin-ether-glucuronide -G1 diffusion extracellular to periplasm | atorvastatin-ether-glucuronide -G1 [extracellular space] ⇌ atorvastatin-ether-glucuronide -G1 [periplasm] | several | - | - | -
ATVETHGLUCt2pp: Glucuronate transport in via proton symport atorvastatin-ether-glucuronide -G1, periplasmatic | atorvastatin-ether-glucuronide -G1 [periplasm] + H+ [periplasm] → atorvastatin-ether-glucuronide -G1 [cytosol] + H+ [cytosol] | several | - | - | -
ATVLACGLUCtex: atorvastatin-lactone-ether-glucuronide / G3 diffusion extracellular to periplasm | atorvastatin-lactone-ether-glucuronide / G3 [extracellular space] ⇌ atorvastatin-lactone-ether-glucuronide / G3 [periplasm] | several | - | - | -
ATVLACGLUCt2pp: Glucuronate transport in via proton symport atorvastatin-lactone-ether-glucuronide / G3, periplasmatic | atorvastatin-lactone-ether-glucuronide / G3 [periplasm] + H+ [periplasm] → atorvastatin-lactone-ether-glucuronide / G3 [cytosol] + H+ [cytosol] | several | - | - | -
ATVLACtepp: beta-glucuronidase reaction product export atorvastatin-lactone, periplasmatic | atorvastatin-lactone [cytosol] → atorvastatin-lactone [periplasm] | several | - | - | -
ATVLACtex: atorvastatin-lactone diffusion extracellular to periplasm | atorvastatin-lactone [extracellular space] ⇌ atorvastatin-lactone [periplasm] | several | - | - | -
BHPM_GLCtex: Bis-(P-Hydroxy-Phenyl)-Pyridyl-2-Methane Glucuronide diffusion extracellular to periplasm | Bis-(P-Hydroxy-Phenyl)-Pyridyl-2-Methane Glucuronide [extracellular space] ⇌ Bis-(P-Hydroxy-Phenyl)-Pyridyl-2-Methane Glucuronide [periplasm] | several | - | - | -
BHPM_GLCt2pp: Glucuronate transport in via proton symport Bis-(P-Hydroxy-Phenyl)-Pyridyl-2-Methane Glucuronide, periplasmatic | Bis-(P-Hydroxy-Phenyl)-Pyridyl-2-Methane Glucuronide [periplasm] + H+ [periplasm] → Bis-(P-Hydroxy-Phenyl)-Pyridyl-2-Methane Glucuronide [cytosol] + H+ [cytosol] | several | - | - | -
BHPMtepp: beta-glucuronidase reaction product export (Bis-(P-Hydroxyphenyl)-Pyridyl-2-Methane, periplasmatic | (Bis-(P-Hydroxyphenyl)-Pyridyl-2-Methane [cytosol] → (Bis-(P-Hydroxyphenyl)-Pyridyl-2-Methane [periplasm] | several | - | - | -
BHPMtex: (Bis-(P-Hydroxyphenyl)-Pyridyl-2-Methane diffusion extracellular to periplasm | (Bis-(P-Hydroxyphenyl)-Pyridyl-2-Methane [extracellular space] ⇌ (Bis-(P-Hydroxyphenyl)-Pyridyl-2-Methane [periplasm] | several | - | - | -
BILR_355tepp: beta-glucuronidase reaction product export BILR 355, periplasmatic | BILR 355 [cytosol] → BILR 355 [periplasm] | several | - | - | -
BILR_355tex: BILR 355 diffusion extracellular to periplasm | BILR 355 [extracellular space] ⇌ BILR 355 [periplasm] | several | - | - | -
BILR_M10tex: BILR M10 diffusion extracellular to periplasm | BILR M10 [extracellular space] ⇌ BILR M10 [periplasm] | several | - | - | -
BILR_M10t2pp: Glucuronate transport in via proton symport BILR M10, periplasmatic | BILR M10 [periplasm] + H+ [periplasm] → BILR M10 [cytosol] + H+ [cytosol] | several | - | - | -
BILR_M12tex: BILR M12 diffusion extracellular to periplasm | BILR M12 [extracellular space] ⇌ BILR M12 [periplasm] | several | - | - | -
BILR_M12t2pp: Glucuronate transport in via proton symport BILR M12, periplasmatic | BILR M12 [periplasm] + H+ [periplasm] → BILR M12 [cytosol] + H+ [cytosol] | several | - | - | -
BILR_M14tepp: beta-glucuronidase reaction product export BILR M14, periplasmatic | BILR M14 [cytosol] → BILR M14 [periplasm] | several | - | - | -
BILR_M14tex: BILR M14 diffusion extracellular to periplasm | BILR M14 [extracellular space] ⇌ BILR M14 [periplasm] | several | - | - | -
BILR_M15tex: BILR M15 diffusion extracellular to periplasm | BILR M15 [extracellular space] ⇌ BILR M15 [periplasm] | several | - | - | -
BILR_M15t2pp: Glucuronate transport in via proton symport BILR M15, periplasmatic | BILR M15 [periplasm] + H+ [periplasm] → BILR M15 [cytosol] + H+ [cytosol] | several | - | - | -
BILR_M16tex: BILR M16 diffusion extracellular to periplasm | BILR M16 [extracellular space] ⇌ BILR M16 [periplasm] | several | - | - | -
BILR_M16t2pp: Glucuronate transport in via proton symport BILR M16, periplasmatic | BILR M16 [periplasm] + H+ [periplasm] → BILR M16 [cytosol] + H+ [cytosol] | several | - | - | -
BILR_M7tepp: beta-glucuronidase reaction product export BILR M7, periplasmatic | BILR M7 [cytosol] → BILR M7 [periplasm] | several | - | - | -
BILR_M7tex: BILR M7 diffusion extracellular to periplasm | BILR M7 [extracellular space] ⇌ BILR M7 [periplasm] | several | - | - | -
BSN_GLCtex: Bosentan Glucuronide diffusion extracellular to periplasm | Bosentan Glucuronide [extracellular space] ⇌ Bosentan Glucuronide [periplasm] | several | - | - | -
BSN_GLCt2pp: Glucuronate transport in via proton symport Bosentan Glucuronide, periplasmatic | Bosentan Glucuronide [periplasm] + H+ [periplasm] → Bosentan Glucuronide [cytosol] + H+ [cytosol] | several | - | - | -
BSNtepp: beta-glucuronidase reaction product export Bosentan, periplasmatic | Bosentan [cytosol] → Bosentan [periplasm] | several | - | - | -
BSNtex: Bosentan diffusion extracellular to periplasm | Bosentan [extracellular space] ⇌ Bosentan [periplasm] | several | - | - | -
BTNtex: Biotin diffusion extracellular to periplasm | Biotin [extracellular space] ⇌ Biotin [periplasm] | several | - | - | -
BTNT5rpp: Biotin uptake via permease (reversible), periplasmatic | Biotin [periplasm] ⇌ Biotin [cytosol] | several | - | - | -
BUTSO3tex: butanesulfonate diffusion extracellular to periplasm | butanesulfonate [extracellular space] ⇌ butanesulfonate [periplasm] | several | - | - | -
BUTSO3abcpp: butanesulfonate transport via ABC system, periplasmatic | ATP [cytosol] + butanesulfonate [periplasm] + H2O [cytosol] → ADP [cytosol] + butanesulfonate [cytosol] + H+ [cytosol] + phosphate [cytosol] | several | - | - | -
BZAMt2rpp: Benzamide transport via proton symport, periplasm | Benzamide [periplasm] + H+ [periplasm] ⇌ Benzamide [cytosol] + H+ [cytosol] | several | - | - | -
BZ_GLCtex: Benzoic Acid Glucuronide diffusion extracellular to periplasm | Benzoic Acid Glucuronide [extracellular space] ⇌ Benzoic Acid Glucuronide [periplasm] | several | - | - | -
BZ_GLCt2pp: Glucuronate transport in via proton symport Benzoic Acid Glucuronide, periplasmatic | Benzoic Acid Glucuronide [periplasm] + H+ [periplasm] → Benzoic Acid Glucuronide [cytosol] + H+ [cytosol] | several | - | - | -
BZtepp: beta-glucuronidase reaction product export Benzoate, periplasmatic | benzoate [cytosol] → benzoate [periplasm] | several | - | - | -
BZtex: benzoate diffusion extracellular to periplasm | benzoate [extracellular space] ⇌ benzoate [periplasm] | several | - | - | -
C02528tex: chenodeoxycholate diffusion extracellular to periplasm | chenodeoxycholate [extracellular space] ⇌ chenodeoxycholate [periplasm] | several | - | - | -
BIACt2pp: Bile acid transport, chenodeoxycholate, periplasmatic | chenodeoxycholate [periplasm] + H+ [periplasm] ⇌ chenodeoxycholate [cytosol] + H+ [cytosol] | several | - | - | -
CA2tex: calcium(2+) diffusion extracellular to periplasm | calcium(2+) [extracellular space] ⇌ calcium(2+) [periplasm] | several | 3.6.3.8 | - | -
CAt4ipp: Calcium transport via proton antiport, irreversible, periplasmatic | calcium(2+) [periplasm] + H+ [cytosol] → calcium(2+) [cytosol] + H+ [periplasm] | several | - | - | -
CARIBUPGLU_Stex: S-carboxy ibuprofen glucuronide diffusion extracellular to periplasm | S-carboxy ibuprofen glucuronide [extracellular space] ⇌ S-carboxy ibuprofen glucuronide [periplasm] | several | - | - | -
CARIBUPGLU_St2pp: Glucuronate transport in via proton symport (in),S-carboxy ibuprofen glucuronide, periplasmatic | S-carboxy ibuprofen glucuronide [periplasm] + H+ [periplasm] → S-carboxy ibuprofen glucuronide [cytosol] + H+ [cytosol] | several | - | - | -
CARIBUP_Stepp: beta-glucuronidase reaction product export,S-carboxy ibuprofen, periplasmatic | S-carboxy ibuprofen [cytosol] → S-carboxy ibuprofen [periplasm] | several | - | - | -
CARIBUP_Stex: S-carboxy ibuprofen diffusion extracellular to periplasm | S-carboxy ibuprofen [extracellular space] ⇌ S-carboxy ibuprofen [periplasm] | several | - | - | -
CBL1tex: Cob(I)alamin diffusion extracellular to periplasm | Cob(I)alamin [extracellular space] ⇌ Cob(I)alamin [periplasm] | several | - | - | -
CBL1abcpp: Cob(1)alamin transport via ABC system, periplasmatic | ATP [cytosol] + Cob(I)alamin [periplasm] + H2O [cytosol] → ADP [cytosol] + Cob(I)alamin [cytosol] + H+ [cytosol] + phosphate [cytosol] | several | 3.6.3.33 | - | -
CBl1tepp: Cobalamin secretion, periplasmatic | Cob(I)alamin [cytosol] → Cob(I)alamin [periplasm] | several | - | - | -
CBL2tex: Cob(II)alamin diffusion extracellular to periplasm | Cob(II)alamin [extracellular space] ⇌ Cob(II)alamin [periplasm] | several | - | - | -
CBL2abcpp: Cob(II)alamin transport via ABC system, periplasmatic | ATP [cytosol] + Cob(II)alamin [periplasm] + H2O [cytosol] → ADP [cytosol] + Cob(II)alamin [cytosol] + H+ [cytosol] + phosphate [cytosol] | several | - | - | -
CBZ_GLCtex: Carbamazepine Glucuronide diffusion extracellular to periplasm | Carbamazepine Glucuronide [extracellular space] ⇌ Carbamazepine Glucuronide [periplasm] | several | - | - | -
CBZ_GLCt2pp: Glucuronate transport in via proton symport Carbamazepine Glucuronide, periplasmatic | Carbamazepine Glucuronide [periplasm] + H+ [periplasm] → Carbamazepine Glucuronide [cytosol] + H+ [cytosol] | several | - | - | -
CBZtepp: beta-glucuronidase reaction product export Carbamazepine, periplasmatic | Carbamazepine [cytosol] → Carbamazepine [periplasm] | several | - | - | -
CBZtex: Carbamazepine diffusion extracellular to periplasm | Carbamazepine [extracellular space] ⇌ Carbamazepine [periplasm] | several | - | - | -
CD2abc1pp: cadmium transport out via ABC system, periplasmatic | ATP [cytosol] + Cadmium [cytosol] + H2O [cytosol] → ADP [cytosol] + Cadmium [periplasm] + H+ [cytosol] + phosphate [cytosol] | several | - | - | -
CD2tex: Cadmium diffusion extracellular to periplasm | Cadmium [extracellular space] ⇌ Cadmium [periplasm] | several | - | - | -
CD6168_GLCtex: CD6168 Glucuronide diffusion extracellular to periplasm | CD6168 Glucuronide [extracellular space] ⇌ CD6168 Glucuronide [periplasm] | several | - | - | -
CD6168_GLCt2pp: Glucuronate transport in via proton symport CD6168 Glucuronide, periplasmatic | CD6168 Glucuronide [periplasm] + H+ [periplasm] → CD6168 Glucuronide [cytosol] + H+ [cytosol] | several | - | - | -
CD6168tepp: beta-glucuronidase reaction product export CD6168, periplasmatic | CD6168 [cytosol] → CD6168 [periplasm] | several | - | - | -
CD6168tex: CD6168 diffusion extracellular to periplasm | CD6168 [extracellular space] ⇌ CD6168 [periplasm] | several | - | - | -
CELLBtex: cellobiose diffusion extracellular to periplasm | cellobiose [extracellular space] ⇌ cellobiose [periplasm] | several | - | - | -
CELBptspp: cellobiose transport via PEPPyr PTS, periplasmatic | cellobiose [periplasm] + Phosphoenolpyruvate [cytosol] → 6-Phospho-beta-D-glucosyl-(1,4)-D-glucose [cytosol] + Pyruvate [cytosol] | several | - | - | -
CGLYtex: L-cysteinylglycine diffusion extracellular to periplasm | L-cysteinylglycine [extracellular space] ⇌ L-cysteinylglycine [periplasm] | several | - | - | -
CGLYabcpp: L-cysteinylglycine transport via ABC system, periplasmatic | ATP [cytosol] + L-cysteinylglycine [periplasm] + H2O [cytosol] → ADP [cytosol] + L-cysteinylglycine [cytosol] + H+ [cytosol] + phosphate [cytosol] | several | - | - | -
CHLPHNCL_GLCtex: Chloramphenicol 3-Glucuronide diffusion extracellular to periplasm | Chloramphenicol 3-Glucuronide [extracellular space] ⇌ Chloramphenicol 3-Glucuronide [periplasm] | several | - | - | -
CHLPHNCL_GLCt2pp: Glucuronate transport in via proton symport Chloramphenicol 3-Glucuronide, periplasmatic | Chloramphenicol 3-Glucuronide [periplasm] + H+ [periplasm] → Chloramphenicol 3-Glucuronide [cytosol] + H+ [cytosol] | several | - | - | -
CHLPHNCLtepp: beta-glucuronidase reaction product export Chloramphenicol, periplasmatic | Chloramphenicol [cytosol] → Chloramphenicol [periplasm] | several | - | - | -
CHLPHNCLtex: Chloramphenicol diffusion extracellular to periplasm | Chloramphenicol [extracellular space] ⇌ Chloramphenicol [periplasm] | several | - | - | -
CHOLATEtex: Cholate diffusion extracellular to periplasm | Cholate [extracellular space] ⇌ Cholate [periplasm] | several | - | - | -
BIACt1pp: Bile acid transport, cholate, periplasmatic | Cholate [periplasm] + H+ [periplasm] ⇌ Cholate [cytosol] + H+ [cytosol] | several | - | - | -
CHOLtex: Choline diffusion extracellular to periplasm | Choline [extracellular space] ⇌ Choline [periplasm] | several | - | - | -
CHLt2rpp: choline transport via proton symport, reversible, periplasmatic | Choline [periplasm] + H+ [periplasm] ⇌ Choline [cytosol] + H+ [cytosol] | several | - | - | -
CITtex: Citrate diffusion extracellular to periplasm | Citrate [extracellular space] ⇌ Citrate [periplasm] | several | - | - | -
CITt7pp: Citrate transport via succinate antiport, periplasmatic | Citrate [periplasm] + Succinate [cytosol] ⇌ Citrate [cytosol] + Succinate [periplasm] | several | - | - | -
SUCCt2_2pp: succinate transport via proton symport (2 H), periplasmatic | 2 H+ [periplasm] + Succinate [periplasm] → 2 H+ [cytosol] + Succinate [cytosol] | several | - | - | -
SUCCtpp: Succinate transport via diffusion, periplasmatic | Succinate [cytosol] ⇌ Succinate [periplasm] | several | - | - | -
SUCCt2_3pp: Succintate transport via proton symport (3 H), periplasmatic | 3 H+ [periplasm] + Succinate [periplasm] → 3 H+ [cytosol] + Succinate [cytosol] | several | - | - | -
SUCCtex: Succinate diffusion extracellular to periplasm | Succinate [extracellular space] ⇌ Succinate [periplasm] | several | - | - | -
CLCXB_C_GLCtex: Carboxycelecoxib Glucuronide diffusion extracellular to periplasm | Carboxycelecoxib Glucuronide [extracellular space] ⇌ Carboxycelecoxib Glucuronide [periplasm] | several | - | - | -
CLCXB_C_GLCt2pp: Glucuronate transport in via proton symport Carboxycelecoxib Glucuronide, periplasmatic | Carboxycelecoxib Glucuronide [periplasm] + H+ [periplasm] → Carboxycelecoxib Glucuronide [cytosol] + H+ [cytosol] | several | - | - | -
CLCXB_Ctepp: beta-glucuronidase reaction product export Carboxycelecoxib, periplasmatic | Carboxycelecoxib [cytosol] → Carboxycelecoxib [periplasm] | several | - | - | -
CLCXB_Ctex: Carboxycelecoxib diffusion extracellular to periplasm | Carboxycelecoxib [extracellular space] ⇌ Carboxycelecoxib [periplasm] | several | - | - | -
CLCXB_GLCtex: Celecoxib Glucuronide diffusion extracellular to periplasm | Celecoxib Glucuronide [extracellular space] ⇌ Celecoxib Glucuronide [periplasm] | several | - | - | -
CLCXB_GLCt2pp: Glucuronate transport in via proton symport Celecoxib Glucuronide, periplasmatic | Celecoxib Glucuronide [periplasm] + H+ [periplasm] → Celecoxib Glucuronide [cytosol] + H+ [cytosol] | several | - | - | -
CLCXBtepp: beta-glucuronidase reaction product export Celecoxib, periplasmatic | Celecoxib [cytosol] → Celecoxib [periplasm] | several | - | - | -
CLCXBtex: Celecoxib diffusion extracellular to periplasm | Celecoxib [extracellular space] ⇌ Celecoxib [periplasm] | several | - | - | -
CLOBI_Ctepp: beta-glucuronidase reaction product export Clopidogrel Carboxylic Acid, periplasmatic | Clopidogrel Carboxylic Acid [cytosol] → Clopidogrel Carboxylic Acid [periplasm] | several | - | - | -
CLOBI_Ctex: Clopidogrel Carboxylic Acid diffusion extracellular to periplasm | Clopidogrel Carboxylic Acid [extracellular space] ⇌ Clopidogrel Carboxylic Acid [periplasm] | several | - | - | -
CLOBI_GLCtex: Clopidogrel Acyl-Beta-D-Glucuronide diffusion extracellular to periplasm | Clopidogrel Acyl-Beta-D-Glucuronide [extracellular space] ⇌ Clopidogrel Acyl-Beta-D-Glucuronide [periplasm] | several | - | - | -
CLOBI_GLCt2pp: Glucuronate transport in via proton symport Clopidogrel Acyl-Beta-D-Glucuronide, periplasmatic | Clopidogrel Acyl-Beta-D-Glucuronide [periplasm] + H+ [periplasm] → Clopidogrel Acyl-Beta-D-Glucuronide [cytosol] + H+ [cytosol] | several | - | - | -
CLtex: Chloride diffusion extracellular to periplasm | Chloride [extracellular space] ⇌ Chloride [periplasm] | several | - | - | -
r2137pp: Major Facilitator(MFS) TCDB:2.A.1.14.6, periplasmatic | Chloride [periplasm] ⇌ Chloride [cytosol] | several | - | - | -
CO2tex: carbon dioxide diffusion extracellular to periplasm | CO2 [extracellular space] ⇌ CO2 [periplasm] | several | - | - | -
CO2tpp: CO2 Transporter via Diffusion, periplasmatic | CO2 [periplasm] ⇌ CO2 [cytosol] | several | - | - | -
COBALT2tex: Co2+ diffusion extracellular to periplasm | Co2+ [extracellular space] ⇌ Co2+ [periplasm] | several | - | - | -
COBALTt5pp: cobalt transport in/out via permease (no H+), periplasmatic | Co2+ [cytosol] ⇌ Co2+ [periplasm] | several | - | - | -
CRNtex: L-Carnitine diffusion extracellular to periplasm | L-Carnitine [extracellular space] ⇌ L-Carnitine [periplasm] | several | - | - | -
CRNt7pp: Carnitine/butyrobetaine antiporter, periplasmatic | L-Carnitine [periplasm] + gamma-butyrobetaine [cytosol] ⇌ L-Carnitine [cytosol] + gamma-butyrobetaine [periplasm] | several | - | - | -
GBBTNtex: gamma-butyrobetaine diffusion extracellular to periplasm | gamma-butyrobetaine [extracellular space] ⇌ gamma-butyrobetaine [periplasm] | several | - | - | -
CRVSM1tepp: beta-glucuronidase reaction product export cerivastatin-M1, periplasmatic | cerivastatin-M1 [cytosol] → cerivastatin-M1 [periplasm] | several | - | - | -
CRVSM1tex: cerivastatin-M1 diffusion extracellular to periplasm | cerivastatin-M1 [extracellular space] ⇌ cerivastatin-M1 [periplasm] | several | - | - | -
CRVSM23tepp: beta-glucuronidase reaction product export cerivastatin-M23, periplasmatic | cerivastatin-M23 [cytosol] → cerivastatin-M23 [periplasm] | several | - | - | -
CRVSM23tex: cerivastatin-M23 diffusion extracellular to periplasm | cerivastatin-M23 [extracellular space] ⇌ cerivastatin-M23 [periplasm] | several | - | - | -
CSNtex: cytosine diffusion extracellular to periplasm | cytosine [extracellular space] ⇌ cytosine [periplasm] | several | - | - | -